Protein export - Roseburia intestinalis M50/1
KEGG pathway rim03060
Organism: Roseburia intestinalis M50/1 (Prokaryotes > Bacteria > Clostridia > Roseburia)
Genes are placed on KEGG's reference pathway by orthology. The organism may not use every step.
Class: Genetic Information Processing > Folding, sorting and degradation

The protein export is the active transport of proteins from the cytoplasm to the exterior of the cell, or to the periplasmic compartment in Gram-negative bacteria. The sec dependent pathway is the general protein export system that transports newly synthesized proteins into or across the cell membrane. The translocation channel is formed from a conserved trimeric membrane protein complex, called the Sec61/SecY complex. The twin-arginine translocation (Tat) pathway is another protein transport system that transports folded proteins in bacteria, archaea, and chloroplasts. Many Tat systems comprise three functionally different membrane proteins, TatA, TatB, and TatC, but TatA and TatE seem to have overlapping functions, with TatA having by far the more important role.

Genes
* ROI_14150: protein translocase subunit secY/sec61 alpha [K03076]
* ROI_07550: protein translocase subunit secE/sec61 gamma [K03073]
* ROI_00780: protein translocase subunit secF/protein translocase subunit secD [K12257]
* ROI_13020: protein translocase subunit yajC [K03210]
* ROI_04150: protein translocase subunit secA [K03070; EC 7.4.2.8]
* ROI_10590: signal recognition particle protein [K03106; EC 3.6.5.4]
* ROI_41990: Bacterial signal recognition particle RNA [K01983]
* ROI_10550: signal recognition particle-docking protein FtsY [K03110]
* ROI_02300: signal peptidase I . Serine peptidase. MEROPS family S26A [K03100; EC 3.4.21.89]
* ROI_11120: signal peptidase I, bacterial type [K03100; EC 3.4.21.89]
* ROI_23090: lipoprotein signal peptidase [K03101; EC 3.4.23.36]
* ROI_25690: hypothetical protein [K13280; EC 3.4.21.89]
